akk_GCF_018847135.1 (Zhangjyfree/fast-mic-manuscript): phosphatidylethanolamine biosynthesis I
Organism: an organism or community that the file does not name
17 reactions and 1 gene.

1. Phsophatidyl-L-serine carboxy-lyase, EC 4.1.1.65
   H+ + ps_BS -> CO2 + Phosphatidylethanolamine  (cytosol)
   Genes: NZ_CP072025_1_1832

2. Phosphatidylserine decarboxylase (n-C12:0), EC 4.1.1.65
   2 H+ + phosphatidylserine didodecanoyl -> CO2 + phosphatidylethanolamine didodecanoyl  (cytosol)
   Genes: NZ_CP072025_1_1832

3. Phosphatidylserine decarboxylase (n-C14:0), EC 4.1.1.65
   2 H+ + phosphatidylserine ditetradecanoyl -> CO2 + phosphatidylethanolamine ditetradecanoyl  (cytosol)
   Genes: NZ_CP072025_1_1832

4. Phosphatidylserine decarboxylase (n-C14:1), EC 4.1.1.65
   2 H+ + phosphatidylserine ditetradec-7-enoyl -> CO2 + phosphatidylethanolamine ditetradec-7-enoyl  (cytosol)
   Genes: NZ_CP072025_1_1832

5. Phosphatidylserine decarboxylase (n-C16:0), EC 4.1.1.65
   2 H+ + phosphatidylserine dihexadecanoyl -> CO2 + phosphatidylethanolamine dihexadecanoyl  (cytosol)
   Genes: NZ_CP072025_1_1832

6. Phosphatidylserine decarboxylase (n-C16:1), EC 4.1.1.65
   2 H+ + phosphatidylserine dihexadec-9-enoyl -> CO2 + phosphatidylethanolamine dihexadec-9enoyl  (cytosol)
   Genes: NZ_CP072025_1_1832

7. Phosphatidylserine decarboxylase (n-C18:0), EC 4.1.1.65
   2 H+ + phosphatidylserine dioctadecanoyl -> CO2 + phosphatidylethanolamine dioctadecanoyl  (cytosol)
   Genes: NZ_CP072025_1_1832

8. Phosphatidylserine decarboxylase (n-C18:1), EC 4.1.1.65
   2 H+ + phosphatidylserine dioctadec-11-enoyl -> CO2 + phosphatidylethanolamine dioctadec-11-enoyl  (cytosol)
   Genes: NZ_CP072025_1_1832

9. Phosphatidylserine decarboxylase (Ecoli), EC 4.1.1.65
   H+ + phosphatidylserine (Ecoli) -> CO2 + Phosphatidylethanolamine (Ecoli)  (cytosol)
   Genes: NZ_CP072025_1_1832

10. isoheptadecanoyl-phosphatidylserine decarboxylase, EC 4.1.1.65
   2 H+ + Diisoheptadecanoylphosphatidylserine <-> CO2 + Diisoheptadecanoylphosphatidylethanolamine  (cytosol)
   Genes: NZ_CP072025_1_1832

11. anteisoheptadecanoyl-phosphatidylserine decarboxylase, EC 4.1.1.65
   2 H+ + Dianteisoheptadecanoylphosphatidylserine <-> CO2 + Dianteisoheptadecanoylphosphatidylethanolamine  (cytosol)
   Genes: NZ_CP072025_1_1832

12. isotetradecanoyl-phosphatidylserine decarboxylase, EC 4.1.1.65
   2 H+ + Diisotetradecanoylphosphatidylserine <-> CO2 + Diisotetradecanoylphosphatidylethanolamine  (cytosol)
   Genes: NZ_CP072025_1_1832

13. isopentadecanoyl-phosphatidylserine decarboxylase, EC 4.1.1.65
   2 H+ + Diisopentadecanoylphosphatidylserine <-> CO2 + Diisopentadecanoylphosphatidylethanolamine  (cytosol)
   Genes: NZ_CP072025_1_1832

14. anteisopentadecanoyl-phosphatidylserine decarboxylase, EC 4.1.1.65
   2 H+ + Dianteisopentadecanoylphosphatidylserine <-> CO2 + Dianteisopentadecanoylphosphatidylethanolamine  (cytosol)
   Genes: NZ_CP072025_1_1832

15. isohexadecanoyl-phosphatidylserine decarboxylase, EC 4.1.1.65
   2 H+ + Diisohexadecanoylphosphatidylserine <-> CO2 + Diisohexadecanoylphosphatidylethanolamine  (cytosol)
   Genes: NZ_CP072025_1_1832

16. archaetidylserine decarboxylase, EC 4.1.1.65
   H+ + 2,3-O-phytanyl-sn-glycero-1-phosphoserine -> CO2 + 2,3-O-phytanyl-sn-glycero-1-phosphoethanolamine  (cytosol)
   Genes: NZ_CP072025_1_1832

17. hydroxyarchaetidylserine decarboxylase, EC 4.1.1.65
   H+ + 2-O-(3’-hydroxy)phytanyl-3-O-phytanyl-sn-glycero-l-phosphoserine -> CO2 + 2-O-(3’-hydroxy)phytanyl-3-O-phytanyl-sn-glycero-l-phosphoethanolamine  (cytosol)
   Genes: NZ_CP072025_1_1832